Eggerthella_lenta_DSM11863 (turnbaughlab/2022_Elenta_metabolicReconstructions): Purine synthesis
Organism: Eggerthella lenta
11 reactions and 20 genes.

1. adenylsuccinate lyase (ADSL1r), EC 4.3.2.2
   N6-(1,2-Dicarboxyethyl)-AMP <=> AMP + Fumarate  (cytosol)
   Genes: (Eggerthella_lenta_DSM11863.CDS.1263_CDS or Eggerthella_lenta_DSM11863.CDS.1263) or (Eggerthella_lenta_DSM11863.CDS.1263_CDS or Eggerthella_lenta_DSM11863.CDS.1263)

2. adenylosuccinate lyase (ADSL2r), EC 4.3.2.2
   (S)-2-[5-Amino-1-(5-phospho-D-ribosyl)imidazole-4-carboxamido]succinate <=> 5-Amino-1-(5-Phospho-D-ribosyl)imidazole-4-carboxamide + Fumarate  (cytosol)
   Genes: (Eggerthella_lenta_DSM11863.CDS.1263 or Eggerthella_lenta_DSM11863.CDS.1263_CDS) or (Eggerthella_lenta_DSM11863.CDS.1263 or Eggerthella_lenta_DSM11863.CDS.1263_CDS)

3. Phosphoribosylaminoimidazolecarboxamide Formyltransferase (AICART), EC 2.1.2.3
   10-Formyltetrahydrofolate + 5-Amino-1-(5-Phospho-D-ribosyl)imidazole-4-carboxamide <=> 5-Formamido-1-(5-phospho-D-ribosyl)imidazole-4-carboxamide + 5,6,7,8-Tetrahydrofolate  (cytosol)
   Genes: (Eggerthella_lenta_DSM11863.CDS.53 or Eggerthella_lenta_DSM11863.CDS.53_CDS) and (Eggerthella_lenta_DSM11863.CDS.53 or Eggerthella_lenta_DSM11863.CDS.53_CDS)

4. IMP Cyclohydrolase (IMPC), EC 2.1.2.3, 3.5.4.10
   H2O + IMP <=> 5-Formamido-1-(5-phospho-D-ribosyl)imidazole-4-carboxamide  (cytosol)
   Genes: (Eggerthella_lenta_DSM11863.CDS.53_CDS or Eggerthella_lenta_DSM11863.CDS.53) and (Eggerthella_lenta_DSM11863.CDS.53_CDS or Eggerthella_lenta_DSM11863.CDS.53)

5. Glutamine Phosphoribosyldiphosphate Amidotransferase (GLUPRT), EC 2.4.2.14
   L-glutamine + H2O + 5-Phospho-alpha-D-ribose 1-diphosphate => L-glutamate + Diphosphate + 5-Phospho-beta-D-ribosylamine  (cytosol)
   Genes: Eggerthella_lenta_DSM11863.CDS.1040 or Eggerthella_lenta_DSM11863.CDS.48_CDS or Eggerthella_lenta_DSM11863.CDS.1040_CDS or Eggerthella_lenta_DSM11863.CDS.48

6. phosphoribosylglycinamide synthetase (PRAGS)
   ATP + Glycine + 5-Phospho-beta-D-ribosylamine => ADP + N1-(5-Phospho-D-ribosyl)glycinamide + H+ + phosphate  (cytosol)
   Genes: Eggerthella_lenta_DSM11863.CDS.1905 or Eggerthella_lenta_DSM11863.CDS.1905_CDS

7. phosphoribosylglycinamide formyltransferase, irreversible (GARFTi)
   10-Formyltetrahydrofolate + N1-(5-Phospho-D-ribosyl)glycinamide => N2-Formyl-N1-(5-phospho-D-ribosyl)glycinamide + H+ + 5,6,7,8-Tetrahydrofolate  (cytosol)
   Genes: (Eggerthella_lenta_DSM11863.CDS.50 or Eggerthella_lenta_DSM11863.CDS.50_CDS) or (Eggerthella_lenta_DSM11863.CDS.50_CDS or Eggerthella_lenta_DSM11863.CDS.50)

8. Phosphoribosylformylglycinamidine Synthase (PRFGS), EC 6.3.5.3
   ATP + N2-Formyl-N1-(5-phospho-D-ribosyl)glycinamide + L-glutamine + H2O => ADP + 2-(Formamido)-N1-(5-phospho-D-ribosyl)acetamidine + L-glutamate + H+ + phosphate  (cytosol)
   Genes: (Eggerthella_lenta_DSM11863.CDS.1255 or Eggerthella_lenta_DSM11863.CDS.1255_CDS) and unknown gene and (Eggerthella_lenta_DSM11863.CDS.1255 or Eggerthella_lenta_DSM11863.CDS.1255_CDS)

9. phosphoribosylaminoimidazole synthase (PRAIS), EC 6.3.3.1
   ATP + 2-(Formamido)-N1-(5-phospho-D-ribosyl)acetamidine => ADP + 5-amino-1-(5-phospho-D-ribosyl)imidazole + 2 H+ + phosphate  (cytosol)
   Genes: (Eggerthella_lenta_DSM11863.CDS.49_CDS or Eggerthella_lenta_DSM11863.CDS.49) or (Eggerthella_lenta_DSM11863.CDS.49 or Eggerthella_lenta_DSM11863.CDS.49_CDS)

10. Phosphoribosylaminoimidazole carboxylase (AIRC4)
   5-amino-1-(5-phospho-D-ribosyl)imidazole + ATP + Bicarbonate => 5-amino-1-(5-phospho-D-ribosyl)imidazole-4-carboxylate + ADP + H+ + phosphate  (cytosol)
   Genes: unknown gene and (Eggerthella_lenta_DSM11863.CDS.1923_CDS or Eggerthella_lenta_DSM11863.CDS.1923)

11. phosphoribosylaminoimidazolesuccinocarboxamide synthase (PRASCSi), EC 6.3.2.6
   5-amino-1-(5-phospho-D-ribosyl)imidazole-4-carboxylate + L-aspartate + ATP => (S)-2-[5-Amino-1-(5-phospho-D-ribosyl)imidazole-4-carboxamido]succinate + ADP + H+ + phosphate  (cytosol)
   Genes: (Eggerthella_lenta_DSM11863.CDS.1258 or Eggerthella_lenta_DSM11863.CDS.1258_CDS) or (Eggerthella_lenta_DSM11863.CDS.49 or Eggerthella_lenta_DSM11863.CDS.49_CDS)